One subsystem of Path2Models BMID000000142323, a genome-scale metabolic model of Alteromonas macleodii (strain Balearic Sea AD45): 26 reactions and 24 genes.
The model assigns no subsystems; reactions are grouped by the KEGG pathway of their KEGG reaction, so a group may be only a fragment of its pathway. Arrows are two-way because the pipeline did not curate directions.

reaction | equation | compartment | EC | gene rule | PMID
alpha-D-Glucose 6-phosphate ketol-isomerase | beta-D-fructofuranose 6-phosphate(2-) ⇌ alpha-D-glucose 6-phosphate(2-) | intracellular | 5.3.1.9 | AMBAS45_15035 | -
alpha-D-Glucose 1-phosphate 1,6-phosphomutase | alpha-D-glucose 6-phosphate(2-) ⇌ alpha-D-glucose 1-phosphate(2-) | intracellular | 5.4.2.10, 5.4.2.2, 5.4.2.5, 5.4.2.6, 5.4.2.8 | AMBAS45_07305 | -
UTP:alpha-D-glucose-1-phosphate uridylyltransferase | H(+) + diphosphate(3-) + UDP-D-glucose(2-) ⇌ H(+) + UTP (3-) + alpha-D-glucose 1-phosphate(2-) | intracellular | 2.7.7.9 | AMBAS45_04610 | -
UDP-glucose glucophosphohydrolase | H2O + UDP-D-glucose(2-) ⇌ 2 H(+) + UMP(2-) + alpha-D-glucose 1-phosphate(2-) | intracellular | 3.6.1.45, 3.6.1.8, 3.6.1.9 | AMBAS45_03505 | -
ATP:alpha-D-glucose-1-phosphate adenylyltransferase | H(+) + ATP + alpha-D-glucose 1-phosphate(2-) ⇌ diphosphate(3-) + ADP-D-glucose | intracellular | 2.7.7.27 | AMBAS45_08180 | -
ADP-glucose:1,4-alpha-D-glucan 4-alpha-D-glucosyltransferase | linear maltodextrin + ADP ⇌ ADP-D-glucose + linear maltodextrin | intracellular | 2.4.1.21 | AMBAS45_01165 | -
1,4-alpha-D-Glucan:1,4-alpha-D-glucan 6-alpha-D-(1,4-alpha-D-glucano)-transferase | linear maltodextrin ⇌ starch | intracellular | 2.4.1.18 | AMBAS45_11775 | -
1,4-alpha-D-Glucan glucanohydrolase | starch ⇌ starch + H2O | intracellular | 3.2.1.1 | AMBAS45_11270 | -
1,4-alpha-D-Glucan:orthophosphate alpha-D-glucosyltransferase | linear maltodextrin + alpha-D-glucose 1-phosphate(2-) ⇌ starch + phosphate | intracellular | 2.4.1.1 | AMBAS45_07310 | -
R09995 | alpha,alpha-trehalose ⇌ starch | intracellular | - | AMBAS45_11770 | -
1,4-alpha-D-Glucan:1,4-alpha-D-glucan 4-alpha-D-glycosyltransferase | maltose ⇌ D-glucopyranose + linear maltodextrin | intracellular | 2.4.1.25 | AMBAS45_11780 or AMBAS45_19140 | -
Sucrose:1,4-alpha-D-glucan 4-alpha-D-glucosyltransferase | sucrose + linear maltodextrin ⇌ beta-D-fructofuranose + linear maltodextrin | intracellular | 2.4.1.4 | AMBAS45_18035 | -
ATP:D-fructose 6-phosphotransferase | H(+) + ADP + beta-D-fructofuranose 6-phosphate(2-) ⇌ beta-D-fructofuranose + ATP | intracellular | 2.7.1.1, 2.7.1.4 | AMBAS45_18115 | -
sucrose alpha-glucohydrolase | sucrose + H2O ⇌ beta-D-fructofuranose + alpha-D-glucose | intracellular | 3.2.1.20, 3.2.1.21, 3.2.1.22, 3.2.1.26, 3.2.1.48 | AMBAS45_19140 | -
ATP:alpha-D-glucose 6-phosphotransferase | H(+) + alpha-D-glucose 6-phosphate(2-) + ADP ⇌ ATP + alpha-D-glucose | intracellular | 2.7.1.1, 2.7.1.2 | AMBAS45_11800 | -
D-Glucoside glucohydrolase | H2O + D-glucoside ⇌ a primary alcohol + alpha-D-glucose | intracellular | 3.2.1.21 | AMBAS45_18490 or AMBAS45_18500 | -
maltose glucohydrolase | maltose + H2O ⇌ 2 alpha-D-glucose | intracellular | 3.2.1.20 | AMBAS45_19140 or AMBAS45_11780 | -
alpha-D-Glucose 6-phosphate phosphohydrolase | H2O + alpha-D-glucose 6-phosphate(2-) ⇌ phosphate + alpha-D-glucose | intracellular | 3.1.3.9 | AMBAS45_11800 | -
sucrose:phosphate alpha-D-glucosyltransferase | sucrose + phosphate ⇌ beta-D-fructofuranose + alpha-D-glucose 1-phosphate(2-) | intracellular | 2.4.1.7 | AMBAS45_10730 or AMBAS45_12160 | -
alpha,alpha-trehalose glucohydrolase | alpha,alpha-trehalose + H2O ⇌ 2 D-glucopyranose | intracellular | 3.2.1.28 | AMBAS45_01530 | -
UDP-glucose:NAD+ 6-oxidoreductase | H2O + UDP-D-glucose(2-) + 2 NAD(+) ⇌ 3 H(+) + 2 NADH(2-) + UDP-alpha-D-glucuronate(3-) | intracellular | 1.1.1.22 | AMBAS45_17060 | -
UDP-glucuronate 4-epimerase | UDP-alpha-D-galacturonate ⇌ UDP-alpha-D-glucuronate(3-) | intracellular | 5.1.3.6 | AMBAS45_13595 | -
Pectin pectylhydrolase | H2O + a pectin ⇌ methanol + Pectate | intracellular | 3.1.1.11 | AMBAS45_11960 | -
1,4-beta-D-Glucan glucohydrolase | H2O + Cellulose ⇌ beta-D-glucose + Cellulose | intracellular | 3.2.1.21 | AMBAS45_18490 or AMBAS45_18500 | -
cellobiose glucohydrolase | H2O + cellobiose ⇌ 2 beta-D-glucose | intracellular | 3.2.1.21 | AMBAS45_18490 or AMBAS45_18500 | -
1,4-(1,3;1,4)-beta-D-Glucan 4-glucanohydrolase | H2O + Cellulose ⇌ cellobiose + Cellulose | intracellular | 3.2.1.4, 3.2.1.91 | AMBAS45_16560 | -

Subsystem: Starch and sucrose metabolism